Organism: Helicobacter pullorum MIT 98-5489
Category: Metabolite Pathway / Metabolic
Propagated by homology from SMP0002038

## Summary
Cytidine and uridine are transported through their corresponding nucleoside hydrogen symporters. Once cytidine is incorporated into the cytosol, it is deaminated through a reaction with water and a hydrogen ion through a cytidine deaminase resulting in the release of ammonium and uridine. Uridine is then lyased by a phosphate through a uridine phosphorylase resulting in the release of a uracil and an alpha-D-ribose-1-phosphate. This compound is then transformed into an isomer D-ribose 5-phosphate through an alpha-D-ribose 1,5-phosphomutase. This compound is then incorporated into the pentose phosphate pathway.

Pathway: Pyrimidine Ribonucleosides Degradation (SMP0502460)